A KEGG organism pathway
Organism: Aminithiophilus ramosus (Prokaryotes > Bacteria > Synergistota > Aminithiophilus)
Projected from a reference pathway through KEGG orthologs, so not all of it need apply to this organism.

[Reactions]
- 2-Hydroxymuconate <=> gamma-Oxalocrotonate (R03966, EC 5.3.2.6). Catalysed by 4-oxalocrotonate tautomerase: KAR29_02525.
- 2-Hydroxy-5-methyl-cis,cis-muconate <=> 2-Oxo-5-methyl-cis-muconate (R05389, EC 5.3.2.6). Catalysed by 4-oxalocrotonate tautomerase: KAR29_02525.
- 1-Hydroxymethylnaphthalene => 1-Naphthaldehyde. 1-Hydroxymethylnaphthalene + NAD+ <=> 1-Naphthaldehyde + NADH + H+ (R06917, EC 1.1.1.1). Catalysed by alcohol dehydrogenase: KAR29_12090.
- (2-Naphthyl)methanol => 2-Naphthaldehyde. (2-Naphthyl)methanol + NAD+ <=> 2-Naphthaldehyde + NADH + H+ (R06927, EC 1.1.1.1). Catalysed by alcohol dehydrogenase: KAR29_12090.

The pathway described above: Degradation of aromatic compounds - Aminithiophilus ramosus
KEGG pathway aram01220
Class: Pathway map
